One subsystem of Generated from BioCyc Pathway/Genome Database (bernardnguyen/RetSynth), a genome-scale metabolic model of an organism or community that the file does not name: 5 reactions.

- dimethyl sulfide + N5-methyl-tetrahydropteroyl mono-L-glutamate + H+ → tetrahydropteroyl mono-L-glutamate + trimethyl sulfonium in the CCO-CYTOSOL. 2.1.1.19-RXN-THF/TRIMETHYLSULFONIUM//CPD-7670/5-METHYL-THF/PROTON.53., no gene assigned.
- dimethyl sulfide + N5-methyl--tetrahydropteroyl tri-L-glutamate + H+ → tetrahydropteroyl tri-L-glutamate + trimethyl sulfonium in the CCO-CYTOSOL. 2.1.1.19-RXN-CPD-1301/TRIMETHYLSULFONIUM//CPD-7670/CPD-1302/PROTON.54., no gene assigned.
- 5,10-methylenetetrahydropteroyl tri-L-glutamate + NAD+ → 5,10-methenyltetrahydrofolate tri-L-glutamate + NADH in the CCO-CYTOSOL. 1.5.1.15-RXN-CPD-12996/NAD//CPD-17112/NADH.30., no gene assigned.
- 5,10-methylenetetrahydropteroyl di-L-glutamate + NAD+ → 5,10-methenyl-tetrahydrofolate di-L-glutamate + NADH in the CCO-CYTOSOL. 1.5.1.15-RXN-CPD-17118/NAD//CPD-17111/NADH.30., no gene assigned.
- 5,10-methylenetetrahydropteroyl mono-L-glutamate + NAD+ → 5,10-methenyltetrahydrofolate mono-L-glutamate + NADH in the CCO-CYTOSOL. 1.5.1.15-RXN-METHYLENE-THF/NAD//5-10-METHENYL-THF/NADH.42., no gene assigned.

Subsystem: folate transformations I